One subsystem of Model Exported from COBRA Toolbox (emilpaulitz/PCM), a genome-scale metabolic model of an organism or community that the file does not name: 5 reactions and 1 gene.

1. L-Valine:2-oxoglutarate aminotransferase, EC 2.6.1.42
   alpha-Ketoglutarate, 2-Oxoglutarate + L-Valine → Glutamate + 3-Methyl-2-oxobutanoate  (chloroplast)
   Genes: ATTsu_0_3G45470

2. L-Valine:2-oxoglutarate aminotransferase (reversible), EC 2.6.1.42
   Glutamate + 3-Methyl-2-oxobutanoate → alpha-Ketoglutarate, 2-Oxoglutarate + L-Valine  (chloroplast)
   Genes: ATTsu_0_3G45470

3. (S)-3-hydroxyisobutyryl-CoA hydro-lyase
   H2O, water + 2-Methylprop-2-enoyl-CoA → (S)-3-Hydroxyisobutyryl-CoA  (chloroplast)
   Note: Evidence and GPR from Uniprot or BRENDA

4. (S)-3-hydroxyisobutyryl-CoA hydro-lyase (reversible)
   (S)-3-Hydroxyisobutyryl-CoA → H2O, water + 2-Methylprop-2-enoyl-CoA  (chloroplast)
   Note: Evidence and GPR from Uniprot or BRENDA

5. (S)-3-hydroxyisobutyryl-CoA hydrolase
   H2O, water + (S)-3-Hydroxyisobutyryl-CoA → 4 H+, proton + (S)-3-Hydroxyisobutyrate + CoA  (chloroplast)
   Note: Evidence and GPR from Uniprot or BRENDA

Subsystem: MetaCyc:L-valine degradation I